ecoli_k12_genome (kshitijtandon/fisabio-gapseq-workshop): two-component alkanesulfonate monooxygenase
Organism: an organism or community that the file does not name
3 reactions and 3 genes.

1. FMNH2:NADP+ oxidoreductase, EC 1.5.1.39
   2 H+ + NADPH + FMN → NADP + FMNH2  (cytosol)
   Genes: NP_415457.1 or NP_418286.1

2. FMN-dependent monooxygenase (taurine), EC 1.14.14.5
   O2 + Taurine + FMNH2 → H2O + H+ + FMN + Sulfite + Aminoacetaldehyde  (cytosol)
   Genes: NP_415455.1

3. FMNH2-dependent monooxygenase, EC 1.14.14.5
   O2 + FMNH2 + Isethionate → H2O + H+ + FMN + Sulfite + Glycolaldehyde  (cytosol)
   Genes: NP_415455.1